O-Antigen nucleotide sugar biosynthesis - Streptomyces noursei ATCC 11455
KEGG pathway snr00541
Organism: Streptomyces noursei ATCC 11455 (Prokaryotes > Bacteria > Actinomycetota > Streptomyces)
Derived from the reference map by orthology, which does not show that the pathway is active here.
Class: Metabolism > Glycan biosynthesis and metabolism

[dTDP-L-Rha biosynthesis, Glc-1P => dTDP-L-Rha (module M00793, complete in this genome)]
(1) D-Glucose 1-phosphate => dTDP-glucose. dTTP + D-Glucose 1-phosphate <=> Diphosphate + dTDP-glucose (R02328, EC 2.7.7.24). Catalysed by glucose-1-phosphate thymidylyltransferase: strD (SNOUR_06870), rmlA (SNOUR_10135).
(2) dTDP-glucose => dTDP-4-oxo-6-deoxy-D-glucose. dTDP-glucose <=> dTDP-4-oxo-6-deoxy-D-glucose + H2O (R06513, EC 4.2.1.46). Catalysed by dTDP-glucose 4,6-dehydratase: SNOUR_06875, SNOUR_10140, rmlB (SNOUR_10160).
(3) dTDP-4-oxo-6-deoxy-D-glucose <=> dTDP-4-dehydro-beta-L-rhamnose (R06514, EC 5.1.3.13). Catalysed by dTDP-4-dehydrorhamnose 3,5-epimerase: SNOUR_37180.
(4) dTDP-4-dehydro-beta-L-rhamnose => dTDP-L-rhamnose. dTDP-L-rhamnose + NADP+ <=> dTDP-4-dehydro-beta-L-rhamnose + NADPH + H+ (R02777, EC 1.1.1.133). Catalysed by dTDP-4-dehydrorhamnose reductase: SNOUR_09470.

[GDP-D-Rha4N biosynthesis, Fru-6P => GDP-D-Rha4N (module M01006, complete in this genome)]
(1) D-Fructose 6-phosphate => D-Mannose 6-phosphate. D-Mannose 6-phosphate <=> D-Fructose 6-phosphate (R00772, EC 5.3.1.8). Catalysed by mannose-6-phosphate isomerase: SNOUR_25380.
(2) D-Mannose 6-phosphate <=> D-Mannose 1-phosphate (R01818, EC 5.4.2.8). Catalysed by mannose-1-phosphate guanylyltransferase / phosphomannomutase: SNOUR_34380.
(3) D-Mannose 1-phosphate <=> GDP-mannose. GTP + D-Mannose 1-phosphate <=> Diphosphate + GDP-mannose (R00885, EC 2.7.7.13). Catalysed by mannose-1-phosphate guanylyltransferase: SNOUR_25315; mannose-1-phosphate guanylyltransferase / phosphomannomutase: SNOUR_34380.
(4) GDP-mannose => GDP-4-dehydro-6-deoxy-D-mannose. GDP-mannose <=> GDP-4-dehydro-6-deoxy-D-mannose + H2O (R00888, EC 4.2.1.47). Catalysed by GDPmannose 4,6-dehydratase: SNOUR_03815, SNOUR_41365.
(5) GDP-4-dehydro-6-deoxy-D-mannose => GDP-4-amino-4,6-dideoxy-alpha-D-mannose. GDP-4-amino-4,6-dideoxy-alpha-D-mannose + 2-Oxoglutarate <=> GDP-4-dehydro-6-deoxy-D-mannose + L-Glutamate (R10460, EC 2.6.1.102). Catalysed by perosamine synthetase: SNOUR_03780, SNOUR_41430.

[Further reactions]
- UDP-glucose => UDP-glucuronate. UDP-glucose + H2O + 2 NAD+ <=> UDP-glucuronate + 2 NADH + 2 H+ (R00286, EC 1.1.1.22). Catalysed by UDPglucose 6-dehydrogenase: SNOUR_25120.
- N-Acetyl-D-mannosamine 6-phosphate <=> N-Acetylneuraminate 9-phosphate. N-Acetylneuraminate 9-phosphate + Orthophosphate <=> N-Acetyl-D-mannosamine 6-phosphate + Phosphoenolpyruvate + H2O (R04435, EC 2.5.1.56). Catalysed by N-acetylneuraminate synthase: SNOUR_16850.
- D-Glucose 1-phosphate <=> CDP-glucose. CTP + D-Glucose 1-phosphate <=> Diphosphate + CDP-glucose (R00956, EC 2.7.7.33). Catalysed by glucose-1-phosphate cytidylyltransferase: SNOUR_37215.
- UDP-N-acetyl-alpha-D-glucosamine => UDP-N-acetyl-2-amino-2-deoxy-D-glucuronate. UDP-N-acetyl-alpha-D-glucosamine + 2 NAD+ + H2O <=> UDP-N-acetyl-2-amino-2-deoxy-D-glucuronate + 2 NADH + 2 H+ (R00421, EC 1.1.1.136). Catalysed by UDP-N-acetyl-D-glucosamine dehydrogenase: SNOUR_23560.
- 3-Deoxy-D-manno-octulosonate => CMP-3-deoxy-D-manno-octulosonate. CTP + 3-Deoxy-D-manno-octulosonate <=> Diphosphate + CMP-3-deoxy-D-manno-octulosonate (R03351, EC 2.7.7.38). Catalysed by 3-deoxy-manno-octulosonate cytidylyltransferase (CMP-KDO synthetase): SNOUR_07920.
- N-Acetyl-D-mannosamine => N-Acetylneuraminate. N-Acetylneuraminate + Orthophosphate <=> N-Acetyl-D-mannosamine + Phosphoenolpyruvate + H2O (R01804, EC 2.5.1.56). Catalysed by N-acetylneuraminate synthase: SNOUR_16850.
- D-Glucose 1-phosphate <=> UDP-glucose. UTP + D-Glucose 1-phosphate <=> Diphosphate + UDP-glucose (R00289, EC 2.7.7.9). Catalysed by UTP--glucose-1-phosphate uridylyltransferase: yngB (SNOUR_24415).
- N-Acetyl-alpha-D-glucosamine 1-phosphate => UDP-N-acetyl-alpha-D-glucosamine. UTP + N-Acetyl-alpha-D-glucosamine 1-phosphate <=> Diphosphate + UDP-N-acetyl-alpha-D-glucosamine (R00416, EC 2.7.7.23). Catalysed by bifunctional UDP-N-acetylglucosamine pyrophosphorylase / glucosamine-1-phosphate N-acetyltransferase: glmU (SNOUR_24750).

[Compounds on the reference map, across all species]
UDP-glucose; UDP-N-acetyl-alpha-D-glucosamine; GDP-mannose; D-Glucose 1-phosphate; CMP-N-acetylneuraminate; UDP-glucuronate; D-Ribulose 5-phosphate; UDP-N-acetyl-D-galactosamine; N-Acetylneuraminate; D-Mannose 6-phosphate; GDP-L-fucose; CDP-glucose; D-Mannose 1-phosphate; N-Acetyl-D-mannosamine; dTDP-4-dehydro-beta-L-rhamnose; dTDP-glucose; Ferricytochrome b5; Ferrocytochrome b5; D-Arabinose 5-phosphate; UDP-N-acetyl-D-mannosamine; 3-Deoxy-D-manno-octulosonate; CDP-4-dehydro-6-deoxy-D-glucose; GDP-4-dehydro-6-deoxy-D-mannose; CDP-abequose; UDP-L-rhamnose; UDP-L-iduronate; GDP-6-deoxy-D-talose; GDP-6-deoxy-D-mannose; dTDP-6-deoxy-beta-L-talose; dTDP-L-rhamnose; N-Glycoloyl-neuraminate; CDP-3,6-dideoxy-D-glucose; CDP-3,6-dideoxy-D-mannose; CMP-N-glycoloylneuraminate; UDP-4-dehydro-6-deoxy-D-glucose; CMP-3-deoxy-D-manno-octulosonate; N-Acetyl-D-mannosamine 6-phosphate; dTDP-4-amino-4,6-dideoxy-D-glucose; CDP-4-dehydro-3,6-dideoxy-D-glucose; dTDP-4-amino-4,6-dideoxy-D-galactose; 3-Deoxy-D-manno-octulosonate 8-phosphate; N-Acetyl-alpha-D-glucosamine 1-phosphate; UDP-N-acetyl-2-amino-2-deoxy-D-glucuronate; UDP-2-acetamido-4-dehydro-2,6-dideoxyglucose; UDP-2-acetamido-4-amino-2,4,6-trideoxy-alpha-D-glucose; Sedoheptulose 7-phosphate; dTDP-4-acetamido-4,6-dideoxy-D-glucose; UDP-N-acetyl-D-mannosaminouronate; N-Acetylneuraminate 9-phosphate; ADP-D-glycero-beta-D-manno-heptose; ADP-L-glycero-beta-D-manno-heptose; dTDP-D-fucose; D-glycero-beta-D-manno-Heptose 7-phosphate; D-glycero-beta-D-manno-Heptose 1-phosphate; D-glycero-beta-D-manno-Heptose 1,7-bisphosphate; dTDP-4-oxo-6-deoxy-D-glucose; dTDP-3-oxo-6-deoxy-D-glucose; dTDP-3-amino-3,6-dideoxy-D-glucose; UDP-N-acetyl-D-galactosaminuronic acid; UDP-L-Ara4N; UDP-L-Ara4FN; UDP-L-Ara4O; Undecaprenyl phosphate alpha-L-Ara4FN; Undecaprenyl phosphate alpha-L-Ara4N; CDP-4-dehydro-3,6-dideoxy-D-glucose epimer; CDP-ascarylose; UDP-4-keto-rhamnose; UDP-2,3-diacetamido-2,3-dideoxy-alpha-D-glucuronate; UDP-2,3-diacetamido-2,3-dideoxy-alpha-D-mannuronate; UDP-2-acetamido-2,6-dideoxy-beta-L-arabino-hexos-4-ulose; D-glycero-alpha-D-manno-Heptose 7-phosphate; D-glycero-alpha-D-manno-Heptose 1,7-bisphosphate; D-glycero-alpha-D-manno-Heptose 1-phosphate; GDP-D-glycero-alpha-D-manno-heptose; dTDP-3-amino-3,6-dideoxy-alpha-D-galactopyranose; dTDP-3-dehydro-6-deoxy-alpha-D-galactopyranose; UDP-4-amino-4,6-dideoxy-N-acetyl-beta-L-altrosamine; UDP-2,4-bis(acetamido)-2,4,6-trideoxy-beta-L-altropyranose; 2,4-Bis(acetamido)-2,4,6-trideoxy-beta-L-altropyranose; Pseudaminic acid; CMP-pseudaminic acid; dTDP-3-acetamido-3,6-dideoxy-alpha-D-galactopyranose; UDP-N,N'-diacetylbacillosamine; UDP-2-acetamido-3-amino-2,3-dideoxy-alpha-D-glucuronate; UDP-2-acetamido-2-deoxy-alpha-D-ribo-hex-3-uluronate; dTDP-4-acetamido-4,6-dideoxy-alpha-D-galactose; N,N'-Diacetyllegionaminate; CMP-N,N'-diacetyllegionaminate; 2,4-Diacetamido-2,4,6-trideoxy-D-mannopyranose; GDP-4-dehydro-3,6-dideoxy-alpha-D-mannose; GDP-beta-L-colitose; GDP-4-amino-4,6-dideoxy-alpha-D-mannose; GDP-4-acetamido-4,6-dideoxy-alpha-D-mannose; dTDP-alpha-D-fucofuranose; UDP-2-acetamido-2,6-dideoxy-beta-L-talose; UDP-2-acetamido-2,6-dideoxy-beta-L-lyxo-4-hexulose; UDP-N-acetyl-beta-L-fucosamine; 3-Deoxy-D-glycero-D-galacto-non-2-ulopyranosonate; 3-Deoxy-D-glycero-D-galacto-non-2-ulopyranosonate 9-phosphate; CMP-3-deoxy-D-glycero-D-galacto-non-2-ulopyranosonate; UDP-2-acetamido-2-deoxy-alpha-D-galacturonamide; UDP-2,3-dideoxy-2-acetamido-3-acetamidino-alpha-D-mannuronic acid; UDP-2-acetamido-4-(D-alanylamino)-2,4,6-trideoxy-alpha-D-glucopyranose; UDP-2-acetamido-4-(D-alanylamino)-2,4,6-trideoxy-alpha-D-mannopyranose; 2-Acetamido-4-(D-alanylamino)-2,4,6-trideoxy-D-mannopyranose; 5-N-Acetyl-7-N-(D-alanyl)-legionaminic acid; CMP-5-N-acetyl-7-N-(D-alanyl)-legionaminic acid; UDP-2,4-diacetamido-2,4,6-trideoxy-beta-L-idose; UDP-2,4-diacetamido-2,4,6-trideoxy-beta-L-gulose; 2,4-Diacetamido-2,4,6-trideoxy-beta-L-gulose; 5,7-Diacetamido-3,5,7,9-tetradeoxy-L-glycero-D-galacto-non-2-ulosonic acid; CMP-5,7-diacetamido-3,5,7,9-tetradeoxy-L-glycero-D-galacto-non-2-ulosonic acid; dTDP-3-acetamido-3,6-dideoxy-alpha-D-glucose; UDP-2-acetamido-2,6-dideoxy-alpha-D-galactose; UDP-2-acetamido-2,6-dideoxy-alpha-D-glucose; UDP-2,6-dideoxy-2-acetamidino-beta-L-galactose; UDP-4-amino-4,6-dideoxy-N-acetyl-beta-L-idosamine; GDP-N-formyl-alpha-D-perosamine; UDP-2-acetamido-4-amino-2,4,6-trideoxy-D-galactose; UDP-2-acetamido-2-deoxy-L-altruronic acid; UDP-N-acetyl-alpha-D-xylosamine; UDP-yelosamine

[Modules complete in this genome]
- dTDP-L-Rha biosynthesis, Glc-1P => dTDP-L-Rha (M00793)
- GDP-D-Rha4N biosynthesis, Fru-6P => GDP-D-Rha4N (M01006)

[Related pathways]
- Pentose phosphate pathway; Fructose and mannose metabolism; Amino sugar and nucleotide sugar metabolism
